One subsystem of B_fragilis_HM_712 (behzadk/ParaGEM), a genome-scale metabolic model of an organism or community that the file does not name: 29 reactions and 16 genes.
The model file names no subsystems; reactions are grouped by the subsystem or pathway that their identifiers have in BiGG, VMH, KEGG or MetaCyc, so a group may be only a fragment of its pathway.

1. D-alanine-D-alanine dipeptidase, EC 3.4.13.22
   D-Alanyl-D-alanine + H2O => 2 D-Alanine  (cytosol)
   Genes: EIY54692_1

2. Murein D,D-endopeptidase (murein5px4p) (periplasm)
   H2O + Two disacharide linked murein units, pentapeptide crosslinked tetrapeptide (A2pm->D-ala) (middle of chain) => Two linked disacharide pentapeptide and tetrapeptide murein units (uncrosslinked, middle of chain)  (periplasm)
   Genes: EIY54519_1

3. Murein D,D-endopeptidase (murein4px4px4p) (periplasm)
   H2O + Three disacharide linked murein units (tetrapeptide crosslinked tetrapeptide (A2pm->D-ala) & tetrapeptide corsslinked tetrapeptide (A2pm->D-ala)) (middle of chain) => Three disacharide linked murein units (tetrapeptide crosslinked tetrapeptide (A2pm->D-ala), one uncrosslinked tetrapaptide) (middle of chain)  (periplasm)
   Genes: EIY54519_1

4. Murein lytic transglycosylase (murein4px4p4p) (periplasm)
   Three disacharide linked murein units (tetrapeptide crosslinked tetrapeptide (A2pm->D-ala), one uncrosslinked tetrapaptide) (middle of chain) => N-Acetyl-D-glucosamine(anhydrous)N-Acetylmuramyl-tetrapeptide + Two disacharide linked murein units, tetrapeptide corsslinked tetrapeptide (A2pm->D-ala) (middle of chain)  (periplasm)
   Genes: EIY45494_1 or EIY51304_1

5. N-Acetyl-D-glucosamine(anhydrous)N-Acetylmuramyl-tetrapeptide amidase (periplasm)
   N-Acetyl-D-glucosamine(anhydrous)N-Acetylmuramyl-tetrapeptide + H2O => L-alanine-D-glutamate-meso-2,6-diaminoheptanedioate-D-alanine + N-Acetyl-D-glucosamine(anhydrous)N-Acetylmuramic acid  (periplasm)
   Genes: EIY43245_1

6. GlcNAc-anhMurNAc transport in via proton symport (periplasm)
   N-Acetyl-D-glucosamine(anhydrous)N-Acetylmuramic acid [periplasm] + H+ [periplasm] => N-Acetyl-D-glucosamine(anhydrous)N-Acetylmuramic acid [cytosol] + H+ [cytosol]
   Genes: EIY53205_1

7. N-Acetyl-D-glucosamine(anhydrous)N-Acetylmuramyl beta -1,4-N-acetylglucosaminidase
   N-Acetyl-D-glucosamine(anhydrous)N-Acetylmuramic acid + H2O => N-Acetyl-D-glucosamine + 1,6-anhydrous-N-Acetylmuramate  (cytosol)

8. N-acetylglucosamine kinase, EC 2.7.1.59
   N-Acetyl-D-glucosamine + ATP => N-Acetyl-D-glucosamine 6-phosphate + ADP + H+  (cytosol)

9. 1,6-anhydrous-N-Acetylmuramate kinase
   1,6-anhydrous-N-Acetylmuramate + ATP + H2O => N-acetylmuramate 6-phosphate + ADP + H+  (cytosol)

10. GlcNAc-anhMurNAc tetrapeptide transport in via proton symport (periplasm)
   N-Acetyl-D-glucosamine(anhydrous)N-Acetylmuramyl-tetrapeptide [periplasm] + H+ [periplasm] => N-Acetyl-D-glucosamine(anhydrous)N-Acetylmuramyl-tetrapeptide [cytosol] + H+ [cytosol]
   Genes: EIY53205_1

11. N-Acetyl-D-glucosamine(anhydrous)N-Acetylmuramyl-tetrapeptide amidase
   N-Acetyl-D-glucosamine(anhydrous)N-Acetylmuramyl-tetrapeptide + H2O => L-alanine-D-glutamate-meso-2,6-diaminoheptanedioate-D-alanine + N-Acetyl-D-glucosamine(anhydrous)N-Acetylmuramic acid  (cytosol)
   Genes: EIY43245_1

12. Tetrapeptide L,D-carboxypeptidase
   L-alanine-D-glutamate-meso-2,6-diaminoheptanedioate-D-alanine + H2O => L-alanine-D-glutamate-meso-2,6-diaminoheptanedioate + D-Alanine  (cytosol)
   Genes: EIY42499_1

13. L-alanyl-gamma-D-glutamyl-meso-diaminopimelate hydrolase
   L-alanine-D-glutamate-meso-2,6-diaminoheptanedioate + H2O => Meso-2,6-Diaminoheptanedioate + L-alanine-D-glutamate  (cytosol)

14. L-alanyl-gamma-glutamate epimerase, EC 5.1.1.20
   L-alanine-D-glutamate <=> L-alanine-L-glutamate  (cytosol)
   Genes: EIY45157_1

15. L-alanyl-gamma-L-glutamate peptidase, EC 3.4.13.18
   L-alanine-L-glutamate + H2O => L-Alanine + L-Glutamate  (cytosol)
   Genes: EIY45539_1 or EIY51319_1

16. N-Acetyl-D-glucosamine(anhydrous)N-Acetylmuramyl-tetrapeptide L,D-carboxypeptidase
   N-Acetyl-D-glucosamine(anhydrous)N-Acetylmuramyl-tetrapeptide + H2O => D-Alanine + N-Acetyl-D-glucosamine(anhydrous)N-Acetylmuramyl-tripeptide  (cytosol)
   Genes: EIY42499_1

17. N-Acetyl-D-glucosamine(anhydrous)N-Acetylmuramyl-tripeptide amidase
   N-Acetyl-D-glucosamine(anhydrous)N-Acetylmuramyl-tripeptide + H2O => L-alanine-D-glutamate-meso-2,6-diaminoheptanedioate + N-Acetyl-D-glucosamine(anhydrous)N-Acetylmuramic acid  (cytosol)
   Genes: EIY43245_1

18. N-Acetyl-D-glucosamine(anhydrous)N-Acetylmuramyl-tetrapeptide beta -1,4-N-acetylglucosaminidase
   N-Acetyl-D-glucosamine(anhydrous)N-Acetylmuramyl-tetrapeptide + H2O => N-Acetyl-D-glucosamine + 1,6-anhydrous-N-Acetylmuramyl-tetrapeptide  (cytosol)

19. Anhydrous-N-Acetylmuramyl-tetrapeptide amidase
   1,6-anhydrous-N-Acetylmuramyl-tetrapeptide + H2O => L-alanine-D-glutamate-meso-2,6-diaminoheptanedioate-D-alanine + 1,6-anhydrous-N-Acetylmuramate  (cytosol)
   Genes: EIY43245_1

20. Anhydrous-N-Acetylmuramyl-tetrapeptide L,D-carboxypeptidase
   1,6-anhydrous-N-Acetylmuramyl-tetrapeptide + H2O => D-Alanine + 1,6-anhydrous-N-Acetylmuramyl-tripeptide  (cytosol)
   Genes: EIY42499_1

21. Anhydrous-N-Acetylmuramyl-tripeptide amidase
   1,6-anhydrous-N-Acetylmuramyl-tripeptide + H2O => L-alanine-D-glutamate-meso-2,6-diaminoheptanedioate + 1,6-anhydrous-N-Acetylmuramate  (cytosol)
   Genes: EIY43245_1

22. Murein D,D-endopeptidase (murein4px4p) (periplasm)
   H2O + Two disacharide linked murein units, tetrapeptide corsslinked tetrapeptide (A2pm->D-ala) (middle of chain) => Two linked disacharide tetrapeptide murein units (uncrosslinked, middle of chain)  (periplasm)
   Genes: EIY54519_1

23. Murein lytic transglycosylase (murein4p4p) (periplasm)
   Two linked disacharide tetrapeptide murein units (uncrosslinked, middle of chain) => 2 N-Acetyl-D-glucosamine(anhydrous)N-Acetylmuramyl-tetrapeptide  (periplasm)
   Genes: EIY45494_1 or EIY51304_1

24. Murein L,D-endopeptidase (murein3px3p) (periplasm)
   H2O + Two disacharide linked murein units, tripeptide crosslinked tripeptide (A2pm->A2pm) (middle of chain) => Two linked disacharide tripeptide murein units (uncrosslinked, middle of chain)  (periplasm)
   Genes: EIY40977_1 or EIY42931_1 or EIY44190_1 or EIY47833_1 or EIY51301_1 or EIY54001_1

25. Murein lytic transglycosylase (murein3p3p) (periplasm)
   Two linked disacharide tripeptide murein units (uncrosslinked, middle of chain) => 2 N-Acetyl-D-glucosamine(anhydrous)N-Acetylmuramyl-tripeptide  (periplasm)
   Genes: EIY45494_1 or EIY51304_1

26. N-Acetyl-D-glucosamine(anhydrous)N-Acetylmuramyl-tripeptide amidase (periplasm)
   N-Acetyl-D-glucosamine(anhydrous)N-Acetylmuramyl-tripeptide + H2O => L-alanine-D-glutamate-meso-2,6-diaminoheptanedioate + N-Acetyl-D-glucosamine(anhydrous)N-Acetylmuramic acid  (periplasm)
   Genes: EIY43245_1

27. GlcNAc-anhMurNAc tripeptide transport in via proton symport (periplasm)
   N-Acetyl-D-glucosamine(anhydrous)N-Acetylmuramyl-tripeptide [periplasm] + H+ [periplasm] => N-Acetyl-D-glucosamine(anhydrous)N-Acetylmuramyl-tripeptide [cytosol] + H+ [cytosol]
   Genes: EIY53205_1

28. Murein L,D-endopeptidase (murein5px3p) (periplasm)
   H2O + Two disacharide linked murein units, pentapeptide corsslinked tripeptide (A2pm->A2pm) (middle of chain) => Two linked disacharide pentapeptide and tripeptide murein units (uncrosslinked, middle of chain)  (periplasm)
   Genes: EIY40977_1 or EIY42931_1 or EIY44190_1 or EIY47833_1 or EIY51301_1 or EIY54001_1

29. Murein lytic transglycosylase (murein4p3p) (periplasm)
   Two linked disacharide tetrapeptide and tripeptide murein units (uncrosslinked, middle of chain) => N-Acetyl-D-glucosamine(anhydrous)N-Acetylmuramyl-tripeptide + N-Acetyl-D-glucosamine(anhydrous)N-Acetylmuramyl-tetrapeptide  (periplasm)
   Genes: EIY45494_1 or EIY51304_1

Genes: EIY42499_1, EIY43245_1, EIY53205_1, EIY54692_1, EIY45157_1, EIY45539_1, EIY51319_1, EIY54519_1, EIY40977_1, EIY42931_1, EIY44190_1, EIY47833_1, EIY51301_1, EIY54001_1, EIY45494_1, EIY51304_1

Subsystem: Murein Recycling